A KEGG organism pathway
Organism: Streptomyces sp. SirexAA-E (Prokaryotes > Bacteria > Actinomycetota > Streptomyces)
Genes are placed on KEGG's reference pathway by orthology. The organism may not use every step.
Only part of this genome's gene assignments is listed here.

Reactions:
  di-trans,poly-cis-Undecaprenyl diphosphate => di-trans,poly-cis-Undecaprenyl phosphate. di-trans,poly-cis-Undecaprenyl diphosphate + H2O <=> di-trans,poly-cis-Undecaprenyl phosphate + Orthophosphate (R05627, EC 3.6.1.27). Catalysed by undecaprenyl-diphosphatase: SACTE_0706; undecaprenyl-diphosphatase: SACTE_3572.
  UDP-N-acetyl-D-glucosamine + di-trans,poly-cis-Undecaprenyl phosphate => N-Acetyl-alpha-D-glucosaminyl-diphospho-ditrans,octacis-undecaprenol. UDP-N-acetyl-D-glucosamine + di-trans,poly-cis-Undecaprenyl phosphate <=> N-Acetyl-alpha-D-glucosaminyl-diphospho-ditrans,octacis-undecaprenol + UMP (R12859, EC 2.7.8.33). Catalysed by UDP-GlcNAc:undecaprenyl-phosphate/decaprenyl-phosphate GlcNAc-1-phosphate transferase: SACTE_4560.
  CDP-glycerol + 4-O-[(2R)-1-Glycerophospho]-N-acetyl-beta-D-mannosaminyl-(1->4)-N-acetyl-alpha-D-glucosaminyl-diphospho-ditrans,octacis-undecaprenol => PolyGroP-WTA. n CDP-glycerol + 4-O-[(2R)-1-Glycerophospho]-N-acetyl-beta-D-mannosaminyl-(1->4)-N-acetyl-alpha-D-glucosaminyl-diphospho-ditrans,octacis-undecaprenol <=> n CMP + PolyGroP-WTA (R12861, EC 2.7.8.12). Catalysed by CDP-glycerol glycerophosphotransferase: SACTE_2459, SACTE_2460, SACTE_2463, SACTE_2464.
  (GlcNAc)1 (Gro)2 (ManNAc)1 (Rib-ol)1 (*)1 (P)3 (PP-Und)1 + UDP-N-acetyl-D-glucosamine => beta-O-GlcNAcylated WTA. n UDP-N-acetyl-D-glucosamine + G13173 <=> n UDP + beta-O-GlcNAcylated WTA (R12872, EC 2.4.1.355). Catalysed by poly(ribitol-phosphate) beta-N-acetylglucosaminyltransferase: SACTE_2001, SACTE_2668.

This pathway is Teichoic acid biosynthesis - Streptomyces sp. SirexAA-E.
KEGG pathway ssx00552
Class: Metabolism > Glycan biosynthesis and metabolism

Teichoic acids (TAs) are a class of cell surface glycopolymers found in the cell wall of Gram-positive bacteria. They are anionic polymers consisting of glycerol phosphate (GroP) or ribitol phosphate (RboP) repeat units linked by phosphodiester bonds. There are two types of teichoic acids: wall teichoic acid (WTA), which is attached to peptidoglycan by a disaccharide linkage unit, and lipoteichoic acid (LTA), which is attached to the plasma membrane by the Glc-DAG anchor. The repat units of both WTA and LTA may further be modified by glycosyl residues and/or D-alanine esters, generating structural variations.
